Organism: Bos taurus
Category: Metabolic

## Description
A triglyceride (TG, triacylglycerol, TAG, or triacylglyceride) is an ester derived from glycerol and three fatty acids. Triglycerides are the main constituents of body fat in humans and other animals, as well as vegetable fat. They are also present in the blood to enable the bidirectional transference of adipose fat and blood glucose from the liver, and are a major component of human skin oils (Wikipedia). De novo biosynthesis of triglycerides is also known as the phosphatidic acid pathway, and it is mainly associated with the liver and adipose tissue. All membrane-localized enzymes are coloured dark green in the image. First, dihydroxyacetone phosphate (or glycerone phosphate) from glycolysis is used by the cytosolic enzyme glycerol-3-phosphate dehydrogenase [NAD(+)] to synthesize sn-glycerol 3-phosphate. Second, the mitochondrial outer membrane enzyme glycerol-3-phosphate acyltransferase esterifies an acyl-group to the sn-1 position of sn-glycerol 3-phosphate to form 1-acyl-sn-glycerol 3-phosphate (lysophosphatidic acid or LPA). The next three steps are localized to the endoplasmic reticulum membrane. The enzyme 1-acyl-sn-glycerol-3-phosphate acyltransferase converts LPA into phosphatidic acid (1,2-diacyl-sn-glycerol 3-phosphate) by esterifying an acyl-group to the sn-2 position of the glycerol backbone. Next, magnesium-dependent phosphatidate phosphatase catalyzes the conversion of phosphatidic acid into diacylglycerol. Last, the enzyme diacylglycerol O-acyltransferase synthesizes triacylglycerol from diacylglycerol and a fatty acyl-CoA.

## Reactions
1. NADH + Dihydroxyacetone phosphate + Hydrogen Ion => NAD + Glycerol 3-phosphate; catalyst: Glycerol-3-phosphate dehydrogenase [NAD(+)], cytoplasmic (GPD1)
2. Linoleoyl-CoA + Glycerol 3-phosphate => Coenzyme A + LPA(18:2(9Z,12Z)/0:0); catalyst: Dihydroxyacetone phosphate acyltransferase (GNPAT)
3. Transport: LPA(18:2(9Z,12Z)/0:0) [Mitochondrial Outer Membrane] => LPA(18:2(9Z,12Z)/0:0) [Endoplasmic Reticulum Membrane]
4. LPA(18:2(9Z,12Z)/0:0) + Docosadienoyl-CoA => Coenzyme A + PA(18:2(9Z,12Z)/22:2(13Z,16Z)); catalyst: 1-acyl-sn-glycerol-3-phosphate acyltransferase alpha (AGPAT1)
5. PA(18:2(9Z,12Z)/22:2(13Z,16Z)) + Water => DG(18:2(9Z,12Z)/22:2(13Z,16Z)/0:0) + Phosphate; catalyst: Lipin 1 (LPIN1)
6. DG(18:2(9Z,12Z)/22:2(13Z,16Z)/0:0) + Docosahexaenoyl-CoA => Coenzyme A + TG(18:2(9Z,12Z)/22:2(13Z,16Z)/22:6(4Z,7Z,10Z,13Z,16Z,19Z)); catalyst: Diacylglycerol O-acyltransferase 1 (DGAT1)

## Linked pathways
Glycolysis via Dihydroxyacetone phosphate

## Proteins
Glycerol-3-phosphate dehydrogenase [NAD(+)], cytoplasmic (GPD1, Q5EA88); Dihydroxyacetone phosphate acyltransferase (GNPAT, A4IF87); Lipin 1 (LPIN1, E1BPE8); Diacylglycerol O-acyltransferase 1 (DGAT1, Q8MK44); 1-acyl-sn-glycerol-3-phosphate acyltransferase alpha (AGPAT1, Q95JH2)

## Metabolites
Coenzyme A; DG(18:2(9Z,12Z)/22:2(13Z,16Z)/0:0); Dihydroxyacetone phosphate; Docosadienoyl-CoA; Docosahexaenoyl-CoA; Glycerol 3-phosphate; Hydrogen Ion; LPA(18:2(9Z,12Z)/0:0); Linoleoyl-CoA; NAD; NADH; PA(18:2(9Z,12Z)/22:2(13Z,16Z)); Phosphate; TG(18:2(9Z,12Z)/22:2(13Z,16Z)/22:6(4Z,7Z,10Z,13Z,16Z,19Z)); Water

Pathway: De Novo Triacylglycerol Biosynthesis TG(18:2(9Z,12Z)/22:2(13Z,16Z)/22:6(4Z,7Z,10Z,13Z,16Z,19Z)) (SMP0075587, PW076603)